Glutathione metabolism in Eggerthella lenta
Subsystem of Eggerthella_lenta_DSM11767 (turnbaughlab/2022_Elenta_metabolicReconstructions), a genome-scale metabolic model of Eggerthella lenta. It holds 6 reactions and 10 genes.

reaction | equation | compartment | EC | gene rule | PMID
Alanyl Aminopeptidase (Cys-Gly) | L-cysteinylglycine + H2O → L-cysteine + Glycine | cytosol | 3.4.11.1, 3.4.11.2, 3.4.11.23 | (Eggerthella_lenta_DSM11767.CDS.826_CDS or Eggerthella_lenta_DSM11767.CDS.1248 or Eggerthella_lenta_DSM11767.CDS.1248_CDS or Eggerthella_lenta_DSM11767.CDS.826) or (Eggerthella_lenta_DSM11767.CDS.2254 or Eggerthella_lenta_DSM11767.CDS.2254_CDS or Eggerthella_lenta_DSM11767.CDS.1784 or Eggerthella_lenta_DSM11767.CDS.1784_CDS) | -
Gamma-glutamylcysteine synthetase | ATP + L-cysteine + L-glutamate ⇌ ADP + H+ + phosphate + Gamma-L-Glutamyl-L-cysteine | cytosol | 6.3.2.2 | - | -
Glutathione synthetase | ATP + Glycine + Gamma-L-Glutamyl-L-cysteine ⇌ ADP + Reduced glutathione + H+ + phosphate | cytosol | 6.3.2.3 | - | -
Glutathione: 15-HPETE oxidoreductase | 15(S)-HPETE(1-) + 2 Reduced glutathione ⇌ Oxidized glutathione + H2O + (15S)-15-Hydroxy-5,8,11-cis-13-trans-eicosatetraenoate | cytosol | - | Eggerthella_lenta_DSM11767.CDS.2737 or Eggerthella_lenta_DSM11767.CDS.2737_CDS | -
Glutathione Peroxidase | 2 Reduced glutathione + Hydrogen peroxide → Oxidized glutathione + 2 H2O | cytosol | - | (Eggerthella_lenta_DSM11767.CDS.2737_CDS or Eggerthella_lenta_DSM11767.CDS.2737) or (Eggerthella_lenta_DSM11767.CDS.2737_CDS or Eggerthella_lenta_DSM11767.CDS.2737) | -
Gamma-glutamyltransferase | L-cysteinylglycine + L-glutamate → Reduced glutathione + H2O | cytosol | - | - | -